bile acid 7beta-dehydroxylation in an organism or community that the file does not name
Subsystem of MAG9 (Sahak212/metabolic_models), a genome-scale metabolic model of an organism or community that the file does not name. It holds 4 reactions and 3 genes.

- H+ + NADH + 12alpha-Hydroxy-3-oxochola-4,6-dienoate → NAD + 12-alpha-hydroxy-3 oxochol-4-enoate in the cytosol. 3-dehydro-bile acid Δ4,6-reductase (EC 1.3.1.116), encoded by contig_147_pilon_pilon_138845_136914 or contig_52_pilon_pilon_9551_11560.
- H+ + NADH + 12-alpha-hydroxy-3 oxochol-4-enoate → NAD + (5beta,12alpha)-12-hydroxy-3-oxocholan-24-oate in the cytosol. rxn43871_c0 (EC 1.3.1.114), encoded by contig_201_pilon_pilon_763793_762633.
- H+ + NADH + 3-oxochol-4,6-dienoate-c0 → NAD + 3-oxochol-4-en-24-oate-c0 in the cytosol. 3-dehydro-bile acid Δ4,6-reductase (EC 1.3.1.116), encoded by contig_147_pilon_pilon_138845_136914 or contig_52_pilon_pilon_9551_11560.
- H+ + NADH + 3-oxochol-4-en-24-oate-c0 → NAD + 3-Oxo-5beta-cholanate in the cytosol. 3-dehydro-bile acid Δ4,6-reductase (EC 1.3.1.114), encoded by contig_201_pilon_pilon_763793_762633.

Genes: contig_147_pilon_pilon_138845_136914, contig_52_pilon_pilon_9551_11560, contig_201_pilon_pilon_763793_762633